NAD(P)/NADPH interconversion in an organism or community that the file does not name
Subsystem of 1_base (AuReMe/MeneVal), a genome-scale metabolic model of an organism or community that the file does not name. It holds 3 reactions and 24 genes.

- NAD+ + ATP -> H+ + NADP+ + ADP in the cytosol. Probable inorganic polyphosphate/ATP-NAD kinase, encoded by c3137.
- a ubiquinone [cytosol] + 5 H+ [cytosol] + NADH [cytosol] <-> 4 H+ [extracellular] + NAD+ [cytosol] + an ubiquinol [cytosol]. NADH dehydrogenase I, encoded by (c2819) or (c2828) or (c2822) or (c2827) or (c2829) or (c2817) or (c2824) or (c2825) or (c2826) or (c2818) or (c2821) or (c2823) or (c2820) or (c1382) or (c1002) or (c1364) or (c3713) or (c5299 and c5021) or (c0420).
- NAD+ + NADPH <-> NADP+ + NADH in the cytosol. NAD(P) transhydrogenase, encoded by (c1994) or (c1995) or (c4923).

Genes: c3137, c2819, c2828, c2822, c2827, c2829, c2817, c2824, c2825, c2826, c2818, c2821, c2823, c2820, c1382, c1002, c1364, c3713, c5299, c5021, c0420, c1994, c1995, c4923